Biosynthesis of nucleotide sugars - Pseudoalteromonas tunicata
KEGG pathway ptu01250
Organism: Pseudoalteromonas tunicata (Prokaryotes > Bacteria > other Gammaproteobacteria > Pseudoalteromonas)
Derived from the reference map by orthology, which does not show that the pathway is active here.
Class: Pathway map

## UDP-MurNAc biosynthesis, Fru-6P => UDP-MurNAc (module M00995, complete in this genome)
(1) D-Fructose 6-phosphate => D-Glucosamine 6-phosphate. L-Glutamine + D-Fructose 6-phosphate <=> L-Glutamate + D-Glucosamine 6-phosphate (R00768, EC 2.6.1.16). Catalysed by glutamine---fructose-6-phosphate transaminase (isomerizing): glmS (PTUN_a4194).
(2) D-Glucosamine 6-phosphate => alpha-D-Glucosamine 1-phosphate. alpha-D-Glucosamine 1-phosphate <=> D-Glucosamine 6-phosphate (R02060, EC 5.4.2.10). Catalysed by phosphoglucosamine mutase: glmM (PTUN_a1391).
(3) alpha-D-Glucosamine 1-phosphate => N-Acetyl-alpha-D-glucosamine 1-phosphate. Acetyl-CoA + alpha-D-Glucosamine 1-phosphate <=> CoA + N-Acetyl-alpha-D-glucosamine 1-phosphate (R05332, EC 2.3.1.157). Catalysed by bifunctional UDP-N-acetylglucosamine pyrophosphorylase / glucosamine-1-phosphate N-acetyltransferase: glmU (PTUN_a4264).
(4) N-Acetyl-alpha-D-glucosamine 1-phosphate => UDP-N-acetyl-alpha-D-glucosamine. UTP + N-Acetyl-alpha-D-glucosamine 1-phosphate <=> Diphosphate + UDP-N-acetyl-alpha-D-glucosamine (R00416, EC 2.7.7.23). Catalysed by bifunctional UDP-N-acetylglucosamine pyrophosphorylase / glucosamine-1-phosphate N-acetyltransferase: glmU.
(5) UDP-N-acetyl-alpha-D-glucosamine => UDP-N-acetyl-3-(1-carboxyvinyl)-D-glucosamine. Phosphoenolpyruvate + UDP-N-acetyl-alpha-D-glucosamine <=> UDP-N-acetyl-3-(1-carboxyvinyl)-D-glucosamine + Orthophosphate (R00660, EC 2.5.1.7). Catalysed by UDP-N-acetylglucosamine 1-carboxyvinyltransferase: murA (PTUN_a3901).
(6) UDP-N-acetyl-3-(1-carboxyvinyl)-D-glucosamine => UDP-N-acetylmuramate. UDP-N-acetylmuramate + NAD+ <=> UDP-N-acetyl-3-(1-carboxyvinyl)-D-glucosamine + NADH + H+ (R03191, EC 1.3.1.98). Catalysed by UDP-N-acetylmuramate dehydrogenase: murB (PTUN_a3943). Alternatively: UDP-N-acetylmuramate + NADP+ <=> UDP-N-acetyl-3-(1-carboxyvinyl)-D-glucosamine + NADPH + H+ (R03192, EC 1.3.1.98). Catalysed by UDP-N-acetylmuramate dehydrogenase: murB.

## CMP-KDO biosynthesis, ribulose-5P => CMP-KDO (module M00063, complete in this genome)
(1) D-Ribulose 5-phosphate => D-Arabinose 5-phosphate. D-Arabinose 5-phosphate <=> D-Ribulose 5-phosphate (R01530, EC 5.3.1.13). Catalysed by arabinose-5-phosphate isomerase: PTUN_a3909.
(2) D-Arabinose 5-phosphate => 3-Deoxy-D-manno-octulosonate 8-phosphate. 3-Deoxy-D-manno-octulosonate 8-phosphate + Orthophosphate <=> Phosphoenolpyruvate + D-Arabinose 5-phosphate + H2O (R03254, EC 2.5.1.55). Catalysed by 2-dehydro-3-deoxyphosphooctonate aldolase (KDO 8-P synthase): kdsA (PTUN_a1495).
(3) 3-Deoxy-D-manno-octulosonate 8-phosphate => 3-Deoxy-D-manno-octulosonate. 3-Deoxy-D-manno-octulosonate 8-phosphate + H2O <=> 3-Deoxy-D-manno-octulosonate + Orthophosphate (R03350, EC 3.1.3.45). Catalysed by 3-deoxy-D-manno-octulosonate 8-phosphate phosphatase (KDO 8-P phosphatase): kdsC (PTUN_a3910).
(4) 3-Deoxy-D-manno-octulosonate => CMP-3-deoxy-D-manno-octulosonate. CTP + 3-Deoxy-D-manno-octulosonate <=> Diphosphate + CMP-3-deoxy-D-manno-octulosonate (R03351, EC 2.7.7.38). Catalysed by 3-deoxy-manno-octulosonate cytidylyltransferase (CMP-KDO synthetase): kdsB (PTUN_a1992).

## dTDP-L-Rha biosynthesis, Glc-1P => dTDP-L-Rha (module M00793, complete in this genome)
(1) D-Glucose 1-phosphate => dTDP-glucose. dTTP + D-Glucose 1-phosphate <=> Diphosphate + dTDP-glucose (R02328, EC 2.7.7.24). Catalysed by glucose-1-phosphate thymidylyltransferase: rfbA (PTUN_a0643).
(2) dTDP-glucose => dTDP-4-oxo-6-deoxy-D-glucose. dTDP-glucose <=> dTDP-4-oxo-6-deoxy-D-glucose + H2O (R06513, EC 4.2.1.46). Catalysed by dTDP-glucose 4,6-dehydratase: rfbB (PTUN_a0642).
(3) dTDP-4-oxo-6-deoxy-D-glucose <=> dTDP-4-dehydro-beta-L-rhamnose (R06514, EC 5.1.3.13). Catalysed by dTDP-4-dehydrorhamnose 3,5-epimerase: rfbC (PTUN_a1835).
(4) dTDP-4-dehydro-beta-L-rhamnose => dTDP-L-rhamnose. dTDP-L-rhamnose + NADP+ <=> dTDP-4-dehydro-beta-L-rhamnose + NADPH + H+ (R02777, EC 1.1.1.133). Catalysed by dTDP-4-dehydrorhamnose reductase: rfbD (PTUN_a1837).

## UDP-MurNAc biosynthesis, anhMurNAc => UDP-MurNAc (module M00996, complete in this genome)
(1) 1,6-Anhydro-N-acetyl-beta-muramate => N-Acetylmuramic acid 6-phosphate. ATP + 1,6-Anhydro-N-acetyl-beta-muramate + H2O <=> ADP + N-Acetylmuramic acid 6-phosphate (R12755, EC 2.7.1.170). Catalysed by anhydro-N-acetylmuramic acid kinase: anmK (PTUN_a2532).
(2) N-Acetylmuramic acid 6-phosphate => N-Acetylmuramate. N-Acetylmuramic acid 6-phosphate + H2O <=> N-Acetylmuramate + Orthophosphate (R11785, EC 3.1.3.105). Catalysed by N-acetyl-D-muramate 6-phosphate phosphatase: gph (PTUN_a2129).
(3) N-Acetylmuramate => N-Acetylmuramic acid alpha-1-phosphate. N-Acetylmuramate + ATP <=> N-Acetylmuramic acid alpha-1-phosphate + ADP (R11024, EC 2.7.1.221). Catalysed by N-acetylmuramate 1-kinase: PTUN_a0965.
(4) N-Acetylmuramic acid alpha-1-phosphate => UDP-N-acetylmuramate. N-Acetylmuramic acid alpha-1-phosphate + UTP <=> UDP-N-acetylmuramate + Diphosphate (R11025, EC 2.7.7.99). Catalysed by N-acetyl-alpha-D-muramate 1-phosphate uridylyltransferase: PTUN_a0966.

## UDP-Glc biosynthesis, Glc => UDP-Glc (module M00549, complete in this genome)
(1) alpha-D-Glucose => alpha-D-Glucose 6-phosphate. ATP + alpha-D-Glucose <=> ADP + alpha-D-Glucose 6-phosphate (R01786, EC 2.7.1.2). Catalysed by glucokinase: glk (PTUN_a1864); glucokinase: glk (PTUN_a2526).
(2) alpha-D-Glucose 6-phosphate => D-Glucose 1-phosphate. D-Glucose 1-phosphate <=> alpha-D-Glucose 6-phosphate (R00959, EC 5.4.2.2). Catalysed by phosphoglucomutase: pgm (PTUN_a2014).
(3) D-Glucose 1-phosphate => UDP-glucose. UTP + D-Glucose 1-phosphate <=> Diphosphate + UDP-glucose (R00289, EC 2.7.7.9). Catalysed by UTP--glucose-1-phosphate uridylyltransferase: galU (PTUN_a3196).

## UDP-GlcA/GalA biosynthesis, UDP-Glc => UDP-GlcA => UDP-GalA (module M00999, complete in this genome)
(1) UDP-glucose => UDP-glucuronate. UDP-glucose + H2O + 2 NAD+ <=> UDP-glucuronate + 2 NADH + 2 H+ (R00286, EC 1.1.1.22). Catalysed by UDPglucose 6-dehydrogenase: ugd (PTUN_a1817).
(2) UDP-glucuronate <=> UDP-D-galacturonate (R01385, EC 5.1.3.6). Catalysed by UDP-glucuronate 4-epimerase: PTUN_a1814, PTUN_a1818.

## ADP-LDmanHep biosynthesis, sedoheptulose-7P => ADP-LDmanHep (module M00064, partly present)
(1) Sedoheptulose 7-phosphate <=> D-glycero-beta-D-manno-Heptose 7-phosphate (R05645, EC 5.3.1.28). Catalysed by D-sedoheptulose 7-phosphate isomerase: gmhA (PTUN_a3547).
(2) D-glycero-beta-D-manno-Heptose 7-phosphate => D-glycero-beta-D-manno-Heptose 1,7-bisphosphate. ATP + D-glycero-beta-D-manno-Heptose 7-phosphate <=> ADP + D-glycero-beta-D-manno-Heptose 1,7-bisphosphate (R05646, EC 2.7.1.167). Catalysed by D-beta-D-heptose 7-phosphate kinase / D-beta-D-heptose 1-phosphate adenosyltransferase: gmhC (PTUN_a3546).
(3) D-glycero-beta-D-manno-Heptose 1,7-bisphosphate => D-glycero-beta-D-manno-Heptose 1-phosphate. D-glycero-beta-D-manno-Heptose 1,7-bisphosphate + H2O <=> D-glycero-beta-D-manno-Heptose 1-phosphate + Orthophosphate (R05647, EC 3.1.3.82). Catalysed by D-glycero-D-manno-heptose 1,7-bisphosphate phosphatase: gmhB (PTUN_a3543).
(4) D-glycero-beta-D-manno-Heptose 1-phosphate => ADP-D-glycero-beta-D-manno-heptose. ATP + D-glycero-beta-D-manno-Heptose 1-phosphate <=> Diphosphate + ADP-D-glycero-beta-D-manno-heptose (R05644, EC 2.7.7.70). Catalysed by D-beta-D-heptose 7-phosphate kinase / D-beta-D-heptose 1-phosphate adenosyltransferase: gmhC.
(5) ADP-D-glycero-beta-D-manno-heptose => ADP-L-glycero-beta-D-manno-heptose. Reaction R05176. No gene is listed for this step.

## GDP-DDmanHep biosynthesis, sedoheptulose-7P => GDP-DDmanHep (module M01028, partly present)
(1) Sedoheptulose 7-phosphate <=> D-glycero-alpha-D-manno-Heptose 7-phosphate (R09769, EC 5.3.1.28). Catalysed by D-sedoheptulose 7-phosphate isomerase: gmhA.
(2) D-glycero-alpha-D-manno-Heptose 7-phosphate => D-glycero-alpha-D-manno-Heptose 1,7-bisphosphate. Reaction R09770. No gene is listed for this step.
(3) D-glycero-alpha-D-manno-Heptose 1,7-bisphosphate => D-glycero-alpha-D-manno-Heptose 1-phosphate. D-glycero-alpha-D-manno-Heptose 1,7-bisphosphate + H2O <=> D-glycero-alpha-D-manno-Heptose 1-phosphate + Orthophosphate (R09771, EC 3.1.3.83). Catalysed by D-glycero-D-manno-heptose 1,7-bisphosphate phosphatase: gmhB.
(4) D-glycero-alpha-D-manno-Heptose 1-phosphate => GDP-D-glycero-alpha-D-manno-heptose. Reaction R09772. No gene is listed for this step.

## GDP-Man biosynthesis, Man => GDP-Man (module M01015, partly present)
(1) D-Mannose => D-Mannose 6-phosphate. Reaction R01326. No gene is listed for this step.
(2) D-Mannose 6-phosphate <=> D-Mannose 1-phosphate (R01818, EC 5.4.2.8). Catalysed by phosphomannomutase: manB (PTUN_a1830).
(3) D-Mannose 1-phosphate => GDP-mannose. GTP + D-Mannose 1-phosphate <=> Diphosphate + GDP-mannose (R00885, EC 2.7.7.13). Catalysed by mannose-1-phosphate guanylyltransferase: manC (PTUN_a1826).

## Further reactions
UDP-2-acetamido-3-amino-2,3-dideoxy-alpha-D-glucuronate => UDP-2,3-diacetamido-2,3-dideoxy-alpha-D-glucuronate. Acetyl-CoA + UDP-2-acetamido-3-amino-2,3-dideoxy-alpha-D-glucuronate <=> CoA + UDP-2,3-diacetamido-2,3-dideoxy-alpha-D-glucuronate (R10100, EC 2.3.1.201). Catalysed by UDP-2-acetamido-3-amino-2,3-dideoxy-glucuronate N-acetyltransferase: PTUN_a0645.
UDP-glucuronate => UDP-D-xylose. UDP-glucuronate <=> UDP-D-xylose + CO2 (R01384, EC 4.1.1.35). Catalysed by UDP-glucuronate decarboxylase: galE (PTUN_a3031).
2,4-Diacetamido-2,4,6-trideoxy-D-mannopyranose => N,N'-Diacetyllegionaminate. 2,4-Diacetamido-2,4,6-trideoxy-D-mannopyranose + Phosphoenolpyruvate + H2O <=> N,N'-Diacetyllegionaminate + Orthophosphate (R10304, EC 2.5.1.101). Catalysed by N,N'-diacetyllegionaminate synthase: neuB (PTUN_a3149).
UDP-glucose <=> UDP-alpha-D-galactose (R00291, EC 5.1.3.2). Catalysed by UDP-glucose 4-epimerase: galE (PTUN_a1845).
D-Glucose 1-phosphate => ADP-glucose. ATP + D-Glucose 1-phosphate <=> Diphosphate + ADP-glucose (R00948, EC 2.7.7.27). Catalysed by glucose-1-phosphate adenylyltransferase: glgC (PTUN_b0769).
alpha-D-Glucose 6-phosphate <=> D-Fructose 6-phosphate (R13199, EC 5.3.1.9). Catalysed by glucose-6-phosphate isomerase: pgi (PTUN_a1615), pgi (PTUN_a3261).
N-Acetyl-D-glucosamine => N-Acetyl-alpha-D-glucosamine 1-phosphate. N-Acetyl-D-glucosamine + ATP <=> N-Acetyl-alpha-D-glucosamine 1-phosphate + ADP (R08968, EC 2.7.1.162, 2.7.1.-). Catalysed by N-acetylmuramate 1-kinase: PTUN_a0965.
D-Fructose => D-Fructose 6-phosphate. ATP + D-Fructose <=> ADP + D-Fructose 6-phosphate (R00760, EC 2.7.1.4). Catalysed by fructokinase: scrK (PTUN_a2666), scrK (PTUN_b0852).

## Modules complete in this genome
CMP-KDO biosynthesis, ribulose-5P => CMP-KDO (M00063)
UDP-Glc biosynthesis, Glc => UDP-Glc (M00549)
dTDP-L-Rha biosynthesis, Glc-1P => dTDP-L-Rha (M00793)
UDP-GlcNAc biosynthesis, prokaryotes, Fru-6P => UDP-GlcNAc (M00909)
UDP-MurNAc biosynthesis, Fru-6P => UDP-MurNAc (M00995)
UDP-GlcA/GalA biosynthesis, UDP-Glc => UDP-GlcA => UDP-GalA (M00999)
UDP-MurNAc biosynthesis, anhMurNAc => UDP-MurNAc (M00996)
